One subsystem of XR_RA (itsamit/BovineGut), a genome-scale metabolic model of an organism or community that the file does not name: 4 reactions and 2 genes.
The model file names no subsystems; reactions are grouped by the subsystem or pathway that their identifiers have in BiGG, VMH, KEGG or MetaCyc, so a group may be only a fragment of its pathway.

1. GTP 7,8-8,9-dihydrolase, EC 3.5.4.16
   H2O + GTP -> Formate + H+ + 7,8-Dihydroneopterin 3'-triphosphate  (c0ra)
   Genes: fig|6666666.1104744.peg.228

2. 1,4-dihydroxy-2-naphthoate octaprenyltransferase, EC 2.5.1.74
   1-4-Dihydroxy-2-naphthoate + Farnesylfarnesylgeraniol -> CO2 + 2-Demethylmenaquinol 8 + PPi  (c0ra)
   Genes: unknown gene

3. GTP 7,8-8,9-dihydrolase, EC 3.5.4.16
   H2O + GTP -> Formate + H+ + 7,8-Dihydroneopterin 3'-triphosphate  (c0pr)
   Genes: fig|6666666.670881.peg.1962

4. 1,4-dihydroxy-2-naphthoate octaprenyltransferase, EC 2.5.1.74
   Farnesylfarnesylgeraniol + 1-4-Dihydroxy-2-naphthoate -> CO2 + 2-Demethylmenaquinol 8 + PPi  (c0pr)
   Genes: unknown gene

Genes: fig|6666666.1104744.peg.228, fig|6666666.670881.peg.1962

Subsystem: superpathway of chorismate metabolism